AGORA2 Acinetobacter baumannii NIPH 146: Folate metabolism
Organism: Acinetobacter baumannii NIPH 146
24 reactions and 22 genes.

reaction | equation | compartment | EC | gene rule | PMID
4-amino-4-deoxychorismate synthase | chorismate + L-glutamine → 4-amino-4-deoxychorismate + L-glutamate | cytosol | 2.6.1.85 | 1217639.3.1124_22.peg or 1217639.3.3107_21.peg | -
4-aminobenzoate synthase | 4-amino-4-deoxychorismate → 4-Aminobenzoate + H+ + Pyruvate | cytosol | 4.1.3.38 | 1217639.3.3267.peg | -
dihydropteroate synthase | 2-Amino-4-hydroxy-6-hydroxymethyl-7,8-dihydropteridine + 4-Aminobenzoate → Dihydropteroate + H2O | cytosol | 2.5.1.15 | F979_RS21120 | -
dihydrofolate synthase | ATP + Dihydropteroate + L-glutamate → ADP + 7,8-Dihydrofolate + H+ + phosphate | cytosol | 6.3.2.12 | 1217639.3.3569_11_19.peg | -
dihydrofolate reductase | 7,8-Dihydrofolate + NADP+ ⇌ Folate + NADPH | cytosol | 1.5.1.3 | F979_RS09135 | -
Dihydrofolate Reductase | 7,8-Dihydrofolate + H+ + NADPH ⇌ NADP+ + 5,6,7,8-Tetrahydrofolate | cytosol | 1.5.1.3 | 1217639.3.2460_12.peg or 1217639.3.968_12.peg | -
TetrahydrofolateL-glutamate gamma-ligase (ADP-forming) | ATP + L-glutamate + 5,6,7,8-Tetrahydrofolate → ADP + H+ + phosphate + Tetrahydrofolyl-[Glu](2) | cytosol | 6.3.2.17 | 1217639.3.3569_11_19.peg | -
dihydropteroate synthase | 2-Amino-4-hydroxy-6-hydroxymethyl-7,8-dihydropteridine diphosphate + 4-Aminobenzoate → Dihydropteroate + Diphosphate | cytosol | 2.5.1.15 | 1217639.3.3387.peg | -
Folylpolyglutamate Synthetase (10Fthf) | 10-Formyltetrahydrofolate + ATP + 4 L-glutamate → 10-formyltetrahydrofolate-[Glu](5) + ADP + 3 H2O + H+ + phosphate | cytosol | 6.3.2.17 | F979_RS22030 and F979_RS22030 | -
alkaline phosphatase (Dihydroneopterin) | 7,8-dihydroneopterin 3-triphosphate(4-) + 3 H2O → Dihydroneopterin + 2 H+ + 3 phosphate | cytosol | 3.1.3.1 | F979_RS09170 or F979_RS17900 | -
dihydroneopterin aldolase | Dihydroneopterin → 2-Amino-4-hydroxy-6-hydroxymethyl-7,8-dihydropteridine + glycolaldehyde | cytosol | 4.1.2.25 | 1217639.3.2806_7.peg | -
2-amino-4-hydroxy-6-hydroxymethyldihydropteridine diphosphokinase | 2-Amino-4-hydroxy-6-hydroxymethyl-7,8-dihydropteridine + ATP → 2-Amino-4-hydroxy-6-hydroxymethyl-7,8-dihydropteridine diphosphate + AMP + H+ | cytosol | 2.7.6.3 | 1217639.3.1076.peg or 1217639.3.2805.peg | -
Meso-diaminopimelate D-dehydrogenase | meso-2,6-Diaminoheptanedioate + H2O + NADP+ ⇌ H+ + L-2-Amino-6-oxopimelate + NADPH + Ammonium | cytosol | 1.4.1.16 | 1217639.3.3337.peg | -
Dihydroneopterin triphosphate pyrophosphatase | 7,8-dihydroneopterin 3-triphosphate(4-) + H2O → Dihydroneopterin monophosphate + H+ + Diphosphate | cytosol | 3.6.1.- | - | -
Dihydroneopterin monophosphate dephosphorylase | Dihydroneopterin monophosphate + H2O → Dihydroneopterin + phosphate | cytosol | 3.6.1.- | - | -
5-Formethyltetrahydrofolate Cyclo-Ligase | 5-formyltetrahydrofolate(2-) + ATP → ADP + 5,10-Methenyltetrahydrofolate + phosphate | cytosol | 6.3.3.2 | F979_RS11695 | -
Methenyltetrahydrofolate Cyclohydrolase | H2O + 5,10-Methenyltetrahydrofolate ⇌ 10-Formyltetrahydrofolate + H+ | cytosol | 3.5.4.9 | F979_RS21085 and F979_RS21085 | -
formyltetrahydrofolate deformylase | 10-Formyltetrahydrofolate + H2O → Formate + H+ + 5,6,7,8-Tetrahydrofolate | cytosol | 3.5.1.10 | F979_RS09105 | -
Methylenetetrahydrofolate Dehydrogenase (NADP) | 5,10-Methylenetetrahydrofolate + NADP+ ⇌ 5,10-Methenyltetrahydrofolate + NADPH | cytosol | 1.5.1.5 | F979_RS21085 and F979_RS21085 | -
methylenetetrahydrofolate reductase NADPH2 | 5-Methyltetrahydrofolate + NADP+ ⇌ 2 H+ + 5,10-Methylenetetrahydrofolate + NADPH | cytosol | 1.5.1.20 | F979_RS19650 or F979_RS16200 | -
GTP 7, 8-8, 9-Dihydrolase | GTP + H2O → Formamidopyrimidine nucleoside triphosphate | cytosol | 3.5.4.16 | F979_RS19785 | -
Formamidopyrimidine Nucleoside Triphosphate 7, 8-8, 9-Dihydrolase | Formamidopyrimidine nucleoside triphosphate + H2O → 2,5-Diaminopyrimidine nucleoside triphosphate + Formate + H+ | cytosol | 3.5.4.16 | F979_RS19785 | -
GTP 7, 8-8, 9-Dihydrolase | 2,5-Diaminopyrimidine nucleoside triphosphate → 2,5-Diamino-6-(5-triphosphoryl-3,4-trihydroxy-2-oxopentyl)- amino-4-oxopyrimidine | cytosol | 3.5.4.16 | F979_RS19785 | -
2-Amino-4-Hydroxy-6- (Erythro-1, 2, 3-Trihydroxypropyl) Dihydropteridine Triphosphate 7, 8-8, 9-Dihydrolase | 7,8-dihydroneopterin 3-triphosphate(4-) + H2O → 2,5-Diamino-6-(5-triphosphoryl-3,4-trihydroxy-2-oxopentyl)- amino-4-oxopyrimidine | cytosol | 3.5.4.16 | F979_RS19785 | -